De Novo Triacylglycerol Biosynthesis TG(a-21:0/13:0/15:0) (SMP0110392, PW111435)

Organism: Bos taurus
Category: Metabolic

Summary
A triglyceride (TG, triacylglycerol, TAG, or triacylglyceride) is an ester derived from glycerol and three fatty acids. Triglycerides are the main constituents of body fat in humans and other animals, as well as vegetable fat. They are also present in the blood to enable the bidirectional transference of adipose fat and blood glucose from the liver, and are a major component of human skin oils (Wikipedia). De novo biosynthesis of triglycerides is also known as the phosphatidic acid pathway, and it is mainly associated with the liver and adipose tissue. All membrane-localized enzymes are coloured dark green in the image. First, dihydroxyacetone phosphate (or glycerone phosphate) from glycolysis is used by the cytosolic enzyme glycerol-3-phosphate dehydrogenase [NAD(+)] to synthesize sn-glycerol 3-phosphate. Second, the mitochondrial outer membrane enzyme glycerol-3-phosphate acyltransferase esterifies an acyl-group to the sn-1 position of sn-glycerol 3-phosphate to form 1-acyl-sn-glycerol 3-phosphate (lysophosphatidic acid or LPA). The next three steps are localized to the endoplasmic reticulum membrane. The enzyme 1-acyl-sn-glycerol-3-phosphate acyltransferase converts LPA into phosphatidic acid (1,2-diacyl-sn-glycerol 3-phosphate) by esterifying an acyl-group to the sn-2 position of the glycerol backbone. Next, magnesium-dependent phosphatidate phosphatase catalyzes the conversion of phosphatidic acid into diacylglycerol. Last, the enzyme diacylglycerol O-acyltransferase synthesizes triacylglycerol from diacylglycerol and a fatty acyl-CoA.

Reactions and transport
1. NADH + Dihydroxyacetone phosphate + Hydrogen Ion => NAD + Glycerol 3-phosphate; catalyst: Glycerol-3-phosphate dehydrogenase [NAD(+)], cytoplasmic (GPD1)
2. Anteisoheneicosanoyl-CoA + Glycerol 3-phosphate => Coenzyme A + LPA(a-21:0/0:0); catalyst: Dihydroxyacetone phosphate acyltransferase (GNPAT)
3. Transport: LPA(a-21:0/0:0) [Mitochondrial Outer Membrane] => LPA(a-21:0/0:0) [Endoplasmic Reticulum Membrane]
4. Tridecanoyl-CoA + LPA(a-21:0/0:0) => Coenzyme A + PA(a-21:0/13:0); catalyst: 1-acyl-sn-glycerol-3-phosphate acyltransferase alpha (AGPAT1)
5. PA(a-21:0/13:0) + Water => DG(a-21:0/13:0/0:0) + Phosphate; catalyst: Lipin 1 (LPIN1)
6. DG(a-21:0/13:0/0:0) + Pentadecanoyl-CoA => Coenzyme A + TG(a-21:0/13:0/15:0); catalyst: Diacylglycerol O-acyltransferase 1 (DGAT1)

Linked pathways
Glycolysis via Dihydroxyacetone phosphate

Proteins
Glycerol-3-phosphate dehydrogenase [NAD(+)], cytoplasmic (GPD1, Q5EA88); Dihydroxyacetone phosphate acyltransferase (GNPAT, A4IF87); Lipin 1 (LPIN1, E1BPE8); Diacylglycerol O-acyltransferase 1 (DGAT1, Q8MK44); 1-acyl-sn-glycerol-3-phosphate acyltransferase alpha (AGPAT1, Q95JH2)

Metabolites
Anteisoheneicosanoyl-CoA; Coenzyme A; DG(a-21:0/13:0/0:0); Dihydroxyacetone phosphate; Glycerol 3-phosphate; Hydrogen Ion; LPA(a-21:0/0:0); NAD; NADH; PA(a-21:0/13:0); Pentadecanoyl-CoA; Phosphate; TG(a-21:0/13:0/15:0); Tridecanoyl-CoA; Water